One subsystem of bin_024 (David-Lee86/min-com-choc), a genome-scale metabolic model of an organism or community that the file does not name: 3 reactions and 1 gene.

- L-tryptophan + 2-oxoglutarate <=> (indol-3-yl)pyruvate + L-glutamate in the cytosol. L-Tryptophan:2-oxoglutarate aminotransferase, no gene assigned.
- H+ + (indol-3-yl)pyruvate => CO2 + (indol-3-yl)acetaldehyde in the cytosol. Indol-3-yl-pyruvate carboxy-lyase, encoded by bin_024_contig65_199142_200833_+.
- (indol-3-yl)acetaldehyde + dioxygen + H2O => H+ + (indol-3-yl)acetate + hydrogen peroxide in the cytosol. indole-3-acetaldehyde:oxygen oxidoreductase, no gene assigned.

Subsystem: indole-3-acetate biosynthesis VI (bacteria)